formaldehyde oxidation II (glutathione-dependent) in Streptomyces coelicolor A3(2)
Subsystem of Sco4, a genome-scale metabolic model of Streptomyces coelicolor A3(2). It holds 1 reaction.

1. S-(hydroxymethyl)glutathione synthase (RXN-2961), EC 4.4.1.22
   S-(hydroxymethyl)glutathione -> Formaldehyde + Reduced glutathione  (cytoplasm)